One subsystem of No description (dengxiao01/model_contorl), a genome-scale metabolic model of Oryza sativa Japonica Group: 4 reactions and 4 genes.
The model file names no subsystems; reactions are grouped by the subsystem or pathway that their identifiers have in BiGG, VMH, KEGG or MetaCyc, so a group may be only a fragment of its pathway.

- diphosphate + CO2 + 6-geranylgeranyl-2-methylbenzene-1,4-diol <-> H(+) + homogentisate + (2E,6E,10E)-geranylgeranyl diphosphate in the generic compartment 1. mnxr114027 (EC 2.5.1.116), encoded by HGGT;Os06g0646900;LOC_Os06g43880;OJ1226_A12.22;OSJNBa0062J02.6.
- alpha-tocotrienol + S-adenosyl-L-homocysteine + H(+) <-> (S)-S-adenosyl-L-methionine + gamma-tocotrienol in the generic compartment 1. mnxr113827 (EC 2.1.1.95), encoded by VTE4;G-TMT;TMT;Os02g0701600;LOC_Os02g47310;OJ1111_E07.25.
- (S)-S-adenosyl-L-methionine + delta-tocotrienol <-> S-adenosyl-L-homocysteine + H(+) + beta-tocotrienol in the generic compartment 1. mnxr113828 (EC 2.1.1.95), encoded by VTE4;G-TMT;TMT;Os02g0701600;LOC_Os02g47310;OJ1111_E07.25.
- (S)-S-adenosyl-L-methionine + 6-geranylgeranyl-2-methylbenzene-1,4-diol <-> S-adenosyl-L-homocysteine + 6-geranylgeranyl-2,3-dimethylbenzene-1,4-diol + H(+) in the generic compartment 1. mnxr114029 (EC 2.1.1.295), encoded by ARSM2;Os07g0179300;LOC_Os07g08200;OJ1014_E09.7;OJ1361_E02.125 or Os12g0615400;LOC_Os12g42090;OsJ_36874.

Genes: VTE4;G-TMT;TMT;Os02g0701600;LOC_Os02g47310;OJ1111_E07.25, HGGT;Os06g0646900;LOC_Os06g43880;OJ1226_A12.22;OSJNBa0062J02.6, ARSM2;Os07g0179300;LOC_Os07g08200;OJ1014_E09.7;OJ1361_E02.125, Os12g0615400;LOC_Os12g42090;OsJ_36874

Subsystem: vitamin E biosynthesis (tocotrienols)